A KEGG organism pathway
Organism: Pseudomonas sp. HN11 (Prokaryotes > Bacteria > other Gammaproteobacteria > Pseudomonas)
The steps and any description are KEGG's general ones. This genome's genes are matched to them by orthology.
Only part of this genome's gene assignments is listed here.

[Genes]
- tag (LVW35_00055): DNA-3-methyladenine glycosylase I [K01246; EC 3.2.2.20]
- polA (LVW35_00390): DNA polymerase I [K02335; EC 2.7.7.7]
- mutY (LVW35_01545): A/G-specific adenine glycosylase [K03575; EC 3.2.2.31]
- ung (LVW35_06955): uracil-DNA glycosylase [K03648; EC 3.2.2.27]
- recJ (LVW35_23295): single-stranded-DNA-specific exonuclease [K07462; EC 3.1.-.-]
- mutM (LVW35_27090): formamidopyrimidine-DNA glycosylase [K10563; EC 3.2.2.23, 4.2.99.18]
- nth (LVW35_05675): endonuclease III [K10773; EC 3.2.2.-, 4.2.99.18]

The pathway described above: Base excision repair - Pseudomonas sp. HN11
KEGG pathway pshn03410
Class: Genetic Information Processing > Replication and repair
